One subsystem of SRR9205621.asm1 (Gibbons-Lab/2021_microbiome_course_data), a genome-scale metabolic model of an organism or community that the file does not name: 10 reactions and 11 genes.
The model file names no subsystems; reactions are grouped by the subsystem or pathway that their identifiers have in BiGG, VMH, KEGG or MetaCyc, so a group may be only a fragment of its pathway.

reaction | equation | compartment | EC | gene rule | PMID
Beta-glucosidase | Cellobiose + H2O <-> 2 D-Glucose | cytosol | 3.2.1.21, 3.2.1.74 | k141_19_109 or k141_74_69 | -
Maltose 6  phosphate glucosidase | H2O + Maltose 6'-phosphate <-> D-Glucose 6-phosphate + D-Glucose | cytosol | 3.2.1.122 | - | -
Beta-glucoside kinase | ATP + Cellobiose + H2O -> ADP + D-Glucose 6-phosphate + D-Glucose + H+ | cytosol | - | k141_43_118 | -
RXN-12960 | ATP + Maltose <-> ADP + H+ + Alpha-maltose 1-phosphate | cytosol | - | k141_29_26 | -
Maltosyltransferase  4 units specific | 2 Alpha-maltose 1-phosphate -> Glycogen 4 units linear glucan + 2 Phosphate | cytosol | - | - | -
1 4 alpha glucan branching enzyme  glyg4n   bglyg4n | Glycogen 4 units linear glucan -> Branching glycogen 4 units | cytosol | - | - | -
Glycogen debranching enzyme  bglyg4n   glyg4n | Branching glycogen 4 units -> Glycogen 4 units linear glucan | cytosol | - | k141_26_187 | -
Isoamylase | Branching glycogen 4 units + H2O -> Maltotetraose | cytosol | - | k141_26_187 | -
Alpha glucosidase | H2O + Maltose -> 2 D-Glucose | cytosol | 3.2.1.20 | k141_29_18 or k141_29_26 or k141_29_27 or k141_29_28 or k141_38_184 or k141_49_101 | -
MNXR86162 | Maltose + Phosphate -> H2O + Maltose 6'-phosphate | cytosol | - | k141_39_43 | -

Genes: k141_19_109, k141_74_69, k141_43_118, k141_26_187, k141_29_26, k141_29_18, k141_29_27, k141_29_28, k141_38_184, k141_49_101, k141_39_43

Subsystem: Starch and sucrose metabolism